Cardiolipin Biosynthesis CL(20:2(11Z,14Z)/20:4(5Z,8Z,11Z,14Z)/18:1(9Z)/14:0) (PW341482)

Organism: Mus musculus
Category: Metabolic
Propagated by homology from PW251929

Summary
Cardiolipin (CL) is an important component of the inner mitochondrial membrane where it constitutes about 20% of the total lipid composition. It is essential for the optimal function of numerous enzymes that are involved in mitochondrial energy metabolism (Wikipedia). Cardiolipin biosynthesis occurs mainly in the mitochondria, but there also exists an alternative synthesis route for CDP-diacylglycerol that takes place in the endoplasmic reticulum. This second route may supplement this pathway. All membrane-localized enzymes are coloured dark green in the image. First, dihydroxyacetone phosphate (or glycerone phosphate) from glycolysis is used by the cytosolic enzyme glycerol-3-phosphate dehydrogenase [NAD(+)] to synthesize sn-glycerol 3-phosphate. Second, the mitochondrial outer membrane enzyme glycerol-3-phosphate acyltransferase esterifies an acyl-group to the sn-1 position of sn-glycerol 3-phosphate to form 1-acyl-sn-glycerol 3-phosphate (lysophosphatidic acid or LPA). Third, the enzyme 1-acyl-sn-glycerol-3-phosphate acyltransferase converts LPA into phosphatidic acid (PA or 1,2-diacyl-sn-glycerol 3-phosphate) by esterifying an acyl-group to the sn-2 position of the glycerol backbone. PA is then transferred to the inner mitochondrial membrane to continue cardiolipin synthesis. Fourth, magnesium-dependent phosphatidate cytidylyltransferase catalyzes the conversion of PA into CDP-diacylglycerol. Fifth, CDP-diacylglycerol--glycerol-3-phosphate 3-phosphatidyltransferase synthesizes phosphatidylglycerophosphate (PGP). Sixth, phosphatidylglycerophosphatase and protein-tyrosine phosphatase dephosphorylates PGP to form phosphatidylglycerol (PG). Last, cardiolipin synthase catalyzes the synthesis of cardiolipin by transferring a phosphatidyl group from a second CDP-diacylglycerol to PG. It requires a divalent metal cation cofactor.

Reactions among these elements
1. Dihydroxyacetone phosphate + NADH => Glycerol 3-phosphate + NAD; enzyme: Glycerol-3-phosphate dehydrogenase [NAD(+)], cytoplasmic (Gpd1)
2. Eicosadienoyl-CoA + Glycerol 3-phosphate => Coenzyme A + LysoPA(20:2(11Z,14Z)/0:0); enzyme: Glycerol-3-phosphate acyltransferase (Gpam)
3. LysoPA(20:2(11Z,14Z)/0:0) + Arachidonyl-CoA => Coenzyme A + PA(20:2(11Z,14Z)/20:4(5Z,8Z,11Z,14Z)); enzyme: 1-Acyl-sn-glycerol-3-phosphate acyltransferase epsilon

Proteins
Glycerol-3-phosphate dehydrogenase [NAD(+)], cytoplasmic (Gpd1, P13707); Glycerol-3-phosphate dehydrogenase [NAD(+)], cytoplasmic (Gpd1, Q5DTS5); 1-Acyl-sn-glycerol-3-phosphate acyltransferase epsilon (Agpat5, Q9D1E8); 1-acyl-sn-glycerol-3-phosphate acyltransferase epsilon (Agpat5, Q8CGN6); Phosphatidate cytidylyltransferase 2 (Cds2, Q99L43); Phosphatidate cytidylyltransferase 2 (Cds2, Q6NSU1); CDP-diacylglycerol--glycerol-3-phosphate 3-phosphatidyltransferase, mitochondrial (Pgs1, Q8BHF7); CDP-diacylglycerol--glycerol-3-phosphate 3-phosphatidyltransferase, mitochondrial (Pgs1, Q8R4R7); Phosphatidylglycerophosphatase and protein-tyrosine phosphatase 1 (Ptpmt1, Q66GT5); Phosphatidylglycerophosphatase and protein-tyrosine phosphatase 1 (Ptpmt1, Q9D622); Glycerol-3-phosphate acyltransferase; Cardiolipin synthase

Genes in the diagram
Gpam, Crls1

Metabolites
Arachidonyl-CoA; CDP-DG(18:1(9Z)/14:0); Coenzyme A; Cytidine monophosphate; Cytidine triphosphate; Dihydroxyacetone phosphate; Eicosadienoyl-CoA; Glycerol 3-phosphate; Hydrogen Ion; LysoPA(20:2(11Z,14Z)/0:0); NAD; NADH; PA(20:2(11Z,14Z)/20:4(5Z,8Z,11Z,14Z)); PG(16:0/16:0); Phosphate; Pyrophosphate; Water